Transport in Nitrosomonas europaea
Subsystem of iGC535_FructoseHigh (abzuniga22/gem3), a genome-scale metabolic model of Nitrosomonas europaea. It holds 5 reactions and 2 genes.

reaction | equation | compartment | EC | gene rule | PMID
HCO3tex: Bicarbonate transport via diffusion (extracellular to periplasm) | Bicarbonate [exit] <-> Bicarbonate [periplasm] | several | - | - | -
H2CO3_NAt_syn: Bicarbonate transport (Na/HCO3 cotransport periplasme) | Sodium [periplasm] + Bicarbonate [periplasm] -> Bicarbonate [cytosol] + Sodium [cytosol] | several | - | - | -
UAAGMDtex: Uaagmda transport (periplasm) | Undecaprenyl-diphospho-N-acetylmuramoyl-(N-acetylglucosamine)-L-ala-D-glu-meso-2,6-diaminopimeloyl-D-ala-D-ala [exit] <-> Undecaprenyl-diphospho-N-acetylmuramoyl-(N-acetylglucosamine)-L-ala-D-glu-meso-2,6-diaminopimeloyl-D-ala-D-ala [periplasm] | several | - | - | -
UAAGMDtpp: Uaagmda transport (periplasm) | Undecaprenyl-diphospho-N-acetylmuramoyl-(N-acetylglucosamine)-L-ala-D-glu-meso-2,6-diaminopimeloyl-D-ala-D-ala [periplasm] <-> Undecaprenyl-diphospho-N-acetylmuramoyl-(N-acetylglucosamine)-L-ala-D-glu-meso-2,6-diaminopimeloyl-D-ala-D-ala [cytosol] | several | - | - | -
TOLtex: Toluene outer membrane porin transport | Toluene [exit] <-> Toluene [periplasm] | several | - | ALW85_RS13290 or ALW85_RS05345 | -

Genes: ALW85_RS13290, ALW85_RS05345